Pyruvate metabolism in Enterococcus faecium E0269
Subsystem of AGORA2 Enterococcus faecium E0269, a genome-scale metabolic model of Enterococcus faecium E0269, version 2.01. It holds 18 reactions and 20 genes.

reaction | equation | compartment | EC | gene rule | PMID
acetaldehyde dehydrogenase (acetylating) | Acetaldehyde + CoA + NAD+ ⇌ Acetyl-CoA + H+ + NADH | cytosol | 1.2.1.10 | OGE_RS12770 | -
Acetyl-CoA:carbon-dioxide ligase (ADP-forming) | Acetyl-CoA + Carboxybiotin-carboxyl-carrier protein → Holocarboxylase (biotin covalent bound to Lys residue of apoC) + Malonyl-CoA | cytosol | 6.4.1.2 | OGE_RS15075 and OGE_RS15080 | -
Pyruvate-flavodoxin oxidoreductase (EC 1.2.7.-) | Acetyl-CoA + CO2 + Reduced ferredoxin ⇌ CoA + Oxidized ferredoxin + H+ + Pyruvate | cytosol | 1.2.7.1 | OGE_RS06620 | -
D-Lactate Dehydrogenase | D-lactate + NAD+ ⇌ H+ + NADH + Pyruvate | cytosol | 1.1.1.28 | OGE_RS10265 or OGE_RS18710 | -
pyruvate formate lyase | CoA + Pyruvate → Acetyl-CoA + Formate | cytosol | 2.3.1.54 | OGE_RS10105 or OGE_RS10110 | -
phosphotransacetylase | Acetyl-CoA + phosphate ⇌ Acetyl phosphate + CoA | cytosol | 2.3.1.8 | OGE_RS08480 | -
acetate kinase | Acetate + ATP ⇌ Acetyl phosphate + ADP | cytosol | 2.7.2.1 | OGE_RS13770 | -
pyruvate oxidase | H+ + O2 + phosphate + Pyruvate → Acetyl phosphate + CO2 + Hydrogen peroxide | cytosol | 1.2.3.3 | OGE_RS11855 | -
alcohol dehydrogenase (glycerol) | D-Glyceraldehyde + H+ + NADH ⇌ Glycerol + NAD+ | cytosol | 1.1.1.1 | OGE_RS14560 or OGE_RS12770 | -
Dihydroxyacetone phosphotransferase | glycerone + Phosphoenolpyruvate → Dihydroxyacetone phosphate + Pyruvate | cytosol | 2.7.1.121 | OGE_RS13330 or OGE_RS13330 or OGE_RS13340 or OGE_RS13335 | -
Methylglyoxal Synthase | Dihydroxyacetone phosphate → methylglyoxal + phosphate | cytosol | 4.2.3.3 | OGE_RS14695 | -
Lactoylglutathione Lyase | Reduced glutathione + methylglyoxal → (R)-S-lactoylglutathionate(1-) | cytosol | 4.4.1.5 | OGE_RS08080 | -
Hydroxyacylglutathione Hydrolase | H2O + (R)-S-lactoylglutathionate(1-) → Reduced glutathione + H+ + D-lactate | cytosol | 3.1.2.6 | OGE_RS10630 | -
D-Lactate dehydrogenase irreversible | 2 Ferricytochrome c + D-lactate → 2 Ferrocytochrome C + 2 H+ + Pyruvate | cytosol | 1.1.2.4, 1.1.2.5 | OGE_RS18710 or OGE_RS10265 | -
D-lactate dehydrogenase | D-lactate + Ubiquinone-8 → Pyruvate + Ubiquinol-8 | cytosol | 1.1.2.4 | OGE_RS10265 or OGE_RS18710 | -
L-Lactate dehydrogenase, irreversible | 2 Ferricytochrome c + L-lactate → 2 Ferrocytochrome C + 2 H+ + Pyruvate | cytosol | - | OGE_RS17920 or OGE_RS11215 | -
L-Lactate dehydrogenase (ubiquinone) | L-lactate + Ubiquinone-8 → Pyruvate + Ubiquinol-8 | cytosol | 1.1.2.3 | OGE_RS11215 or OGE_RS17920 | -
L-Lactate dehydrogenase (menaquinone) | L-lactate + Menaquinone 8 → Menaquinol 8 + Pyruvate | cytosol | 1.1.2.3 | OGE_RS11215 or OGE_RS17920 | -

Genes: OGE_RS12770, OGE_RS15075, OGE_RS15080, OGE_RS13770, OGE_RS14560, OGE_RS13330, OGE_RS13340, OGE_RS13335, OGE_RS18710, OGE_RS10265, OGE_RS10630, OGE_RS08080, OGE_RS17920, OGE_RS11215, OGE_RS14695, OGE_RS10105, OGE_RS10110, OGE_RS06620, OGE_RS08480, OGE_RS11855